Exopolysaccharide biosynthesis - Sporosarcina sp. PTS2304
KEGG pathway spos00543
Organism: Sporosarcina sp. PTS2304 (Prokaryotes > Bacteria > Bacilli > Sporosarcina)
Projected from a reference pathway through KEGG orthologs, so not all of it need apply to this organism.
Only part of this genome's gene assignments is listed here.
Class: Metabolism > Glycan biosynthesis and metabolism

## Genes
  cysE (DV702_12310): serine O-acetyltransferase [K00640; EC 2.3.1.30]
